S37_minglc_871_04-11-2021 (andreas-wagner-uzh/community-assembly-2022): Arginine and proline metabolism
Organism: an organism or community that the file does not name
14 reactions.
The model file names no subsystems; reactions are grouped by the subsystem or pathway that their identifiers have in BiGG, VMH, KEGG or MetaCyc, so a group may be only a fragment of its pathway.

1. L-Arginine iminohydrolase
   H2O + L-Arginine <=> NH3 + citr-L  (cytosol)

2. L-proline:NAD+ 2-oxidoreductase
   NAD + L-Proline => NADH + H+ + 1-Pyrroline-2-carboxylate  (cytosol)

3. L-Arginine,NADPH:oxygen oxidoreductase (nitric-oxide-forming)
   NADPH + O2 + L-Arginine + H+ => H2O + NADP + N-(omega)-Hydroxyarginine  (cytosol)

4. 4-Guanidinobutanamide amidohydrolase
   H2O + 4-Guanidinobutanamide => NH3 + 4-Guanidinobutanoate  (cytosol)

5. 4-Guanidinobutanoate amidinohydrolase
   H2O + 4-Guanidinobutanoate <=> urea + 4abut  (cytosol)

6. Carbamoyl-phosphate:L-ornithine carbamoyltransferase
   Ornithine + cbp => Phosphate + citr-L  (cytosol)

7. L-Ornithine carboxy-lyase
   Ornithine => CO2 + Putrescine  (cytosol)

8. 4-Aminobutyraldehyde:NAD+ oxidoreductase
   H2O + NADP + 4-Aminobutanal => NADPH + H+ + 4abut  (cytosol)

9. N2-succinyl-L-arginine iminohydrolase (decarboxylating)
   2 H2O + N2-Succinyl-L-arginine => CO2 + 2 NH3 + N2-Succinyl-L-ornithine  (cytosol)

10. D-Aspartate:2-oxoglutarate aminotransferase
   Oxaloacetate + (2S,4R)-2-amino-4-hydroxypentanedioate => D-Aspartate + (2R)-2-hydroxy-4-oxopentanedioate  (cytosol)

11. rxn05129
   Phosphocreatine => Phosphate + Creatinine  (cytosol)

12. L-Proline racemase
   L-Proline => D-Proline  (cytosol)

13. L-Glutamate 5-semialdehyde:NAD+ oxidoreductase
   H2O + NAD + glu5sa <=> NADH + L-Glutamate + H+  (cytosol)

14. L-Proline:NAD+ 5-oxidoreductase
   NAD + L-Proline <=> NADH + H+ + 1pyr5c  (cytosol)